A KEGG organism pathway
Organism: Oceanobacillus jeddahense (Prokaryotes > Bacteria > Bacilli > Oceanobacillus)
Genes are placed on KEGG's reference pathway by orthology. The organism may not use every step.
Only part of this genome's gene assignments is listed here. (part 7 of 7)

[Further reactions]
* Ethanolamine <=> Acetaldehyde. Ethanolamine <=> Acetaldehyde + Ammonia (R00749, EC 4.3.1.7). Catalysed by ethanolamine ammonia-lyase large subunit: NP439_03775; ethanolamine ammonia-lyase small subunit: eutC (NP439_03780); ethanolamine utilization protein EutA: eutA (NP439_03770).
* CDP-diacylglycerol <=> Phosphatidylglycerophosphate. CDP-diacylglycerol + sn-Glycerol 3-phosphate <=> CMP + Phosphatidylglycerophosphate (R01801, EC 2.7.8.5). Catalysed by CDP-diacylglycerol---glycerol-3-phosphate 3-phosphatidyltransferase: pgsA (NP439_15635).
* Phosphatidylglycerophosphate <=> Phosphatidylglycerol. Phosphatidylglycerophosphate + H2O <=> Phosphatidylglycerol + Orthophosphate (R02029, EC 3.1.3.27). Catalysed by phosphatidylglycerophosphatase: NP439_15505.
* Cardiolipin <=> Phosphatidylglycerol. 2 Phosphatidylglycerol <=> Cardiolipin + Glycerol (R07390, EC 2.7.8.-). Catalysed by cardiolipin synthase A/B: cls (NP439_13110), cls (NP439_22085).
* D-Glucose 6-phosphate <=> D-Glucose. ATP + D-Glucose <=> ADP + D-Glucose 6-phosphate (R00299, EC 2.7.1.2). Catalysed by glucokinase: NP439_14860.
* D-Glucose 6-phosphate <=> D-Fructose 6-phosphate (R00771, EC 5.3.1.9). Catalysed by glucose-6-phosphate isomerase: NP439_17965; glucose-6-phosphate isomerase, archaeal: NP439_20150, NP439_21055.
* D-Ornithine <=> 5-Amino-2-oxopentanoic acid. D-Ornithine + 2-Oxo acid <=> 5-Amino-2-oxopentanoic acid + D-Amino acid (R02459, EC 2.6.1.21). Catalysed by D-alanine transaminase: dat.
* Glutathione <=> Cys-Gly. Glutathione + H2O <=> Cys-Gly + L-Glutamate (R00494, EC 3.4.19.13). Catalysed by gamma-glutamyltranspeptidase / glutathione hydrolase: ggt (NP439_01175), ggt (NP439_19490).
* Glutathione <=> (5-L-Glutamyl)-L-amino acid. Glutathione + L-Amino acid <=> Cys-Gly + (5-L-Glutamyl)-L-amino acid (R01262, EC 2.3.2.2). Catalysed by gamma-glutamyltranspeptidase / glutathione hydrolase: ggt.
* R-S-Glutathione <=> R-S-Cysteinylglycine. R-S-Glutathione + H2O <=> R-S-Cysteinylglycine + L-Glutamate (R03916, EC 2.3.2.2). Catalysed by gamma-glutamyltranspeptidase / glutathione hydrolase: ggt.
* Glutathione disulfide <=> Glutathione. Hydrogen peroxide + 2 Glutathione <=> Glutathione disulfide + 2 H2O (R00274, EC 1.11.1.9). Catalysed by glutathione peroxidase: NP439_05395.
* L-Fuculose 1-phosphate <=> Glycerone phosphate. L-Fuculose 1-phosphate <=> Glycerone phosphate + (S)-Lactaldehyde (R02262, EC 4.1.2.17). Catalysed by L-fuculose-phosphate aldolase: NP439_00950, NP439_02765, NP439_23750.
* Nitroalkane <=> Nitrite. Ethylnitronate + Oxygen + Reduced FMN <=> Acetaldehyde + Nitrite + FMN + H2O (R00025, EC 1.13.12.16). Catalysed by nitronate monooxygenase: NP439_06825, NP439_19695.
* Peptide <=> L-Proline. Peptide + H2O <=> L-Proline + Peptide (R00135, EC 3.4.11.5). Catalysed by proline iminopeptidase: NP439_09500.
* (R)-Malate <=> Pyruvate. (R)-Malate + NAD+ <=> Pyruvate + CO2 + NADH + H+ (R00215, EC 1.1.1.83). Catalysed by tartrate dehydrogenase/decarboxylase / D-malate dehydrogenase: NP439_02605, NP439_20900.
* 4-Hydroxy-2-oxoglutarate <=> Glyoxylate. 4-Hydroxy-2-oxoglutarate <=> Pyruvate + Glyoxylate (R00470, EC 4.1.3.42). Catalysed by 2-dehydro-3-deoxyphosphogluconate aldolase / (4S)-4-hydroxy-2-oxoglutarate aldolase: NP439_06165, NP439_19915, NP439_20130.
* L-Asparagine <=> L-Aspartate. L-Asparagine + H2O <=> L-Aspartate + Ammonia (R00485, EC 3.5.1.1). Catalysed by L-asparaginase: NP439_12745.
* L-Asparagine <=> L-Aspartate. ATP + L-Aspartate + L-Glutamine + H2O <=> AMP + Diphosphate + L-Asparagine + L-Glutamate (R00578, EC 6.3.5.4). Catalysed by asparagine synthase (glutamine-hydrolysing): asnB (NP439_19495).
* ITP <=> IDP. ITP + H2O <=> IDP + Orthophosphate (R00719, EC 3.6.1.73). Catalysed by inosine/xanthosine triphosphatase: NP439_17515.
* ITP <=> IMP. ITP + H2O <=> IMP + Diphosphate (R00720, EC 3.6.1.66). Catalysed by XTP/dITP diphosphohydrolase: NP439_11960.
* ITP <=> IDP. ATP + IDP <=> ADP + ITP (R00722, EC 2.7.4.6). Catalysed by nucleoside-diphosphate kinase: ndk.
* Ethanol <=> Acetaldehyde. Ethanol + NAD+ <=> Acetaldehyde + NADH + H+ (R00754, EC 1.1.1.1). Catalysed by alcohol dehydrogenase: NP439_07100.
* Maltose 6'-phosphate <=> D-Glucose 6-phosphate. H2O + Maltose 6'-phosphate <=> D-Glucose + D-Glucose 6-phosphate (R00838, EC 3.2.1.122). Catalysed by maltose-6'-phosphate glucosidase: NP439_23945.
* D-Sorbitol <=> D-Fructose. D-Sorbitol + NAD+ <=> D-Fructose + NADH + H+ (R00875, EC 1.1.1.14). Catalysed by L-iditol 2-dehydrogenase: NP439_18495, NP439_23045, NP439_23050.
* D-Ribose <=> D-Ribose 5-phosphate. ATP + D-Ribose <=> ADP + D-Ribose 5-phosphate (R01051, EC 2.7.1.15). Catalysed by ribokinase: rbsK (NP439_05890).
* ADP-ribose <=> D-Ribose 5-phosphate. ADP-ribose + H2O <=> AMP + D-Ribose 5-phosphate (R01054, EC 3.6.1.13, 3.6.1.-). Catalysed by ADP-ribose diphosphatase: NP439_12540.
* Butanal <=> Butanoyl-CoA. Butanal + CoA + NAD+ <=> Butanoyl-CoA + NADH + H+ (R01172, EC 1.2.1.10). Catalysed by acetaldehyde dehydrogenase (acetylating): NP439_03830.
* O-Acetyl-L-homoserine <=> L-Homocysteine. O-Acetyl-L-homoserine + Hydrogen sulfide <=> L-Homocysteine + Acetate (R01287, EC 2.5.1.49). Catalysed by O-acetylhomoserine (thiol)-lyase: NP439_22100.
* 2-Oxosuccinamate <=> Oxaloacetate. 2-Oxosuccinamate + H2O <=> Oxaloacetate + Ammonia (R00348, EC 3.5.1.3). Catalysed by omega-amidase: NP439_22380.
* Acyl-[acyl-carrier protein] <=> trans-2,3-Dehydroacyl-[acyl-carrier protein]. Acyl-[acyl-carrier protein] + NADP+ <=> trans-2,3-Dehydroacyl-[acyl-carrier protein] + NADPH + H+ (R01404, EC 1.3.1.10). Catalysed by enoyl-[acyl-carrier protein] reductase I: fabI.
* Cob(I)alamin <=> Cobamide coenzyme. ATP + Cob(I)alamin <=> Triphosphate + Cobamide coenzyme (R01492, EC 2.5.1.17). Catalysed by cob(I)alamin adenosyltransferase: NP439_08720, NP439_21830.
* Butanoylphosphate <=> Butanoic acid. ATP + Butanoic acid <=> ADP + Butanoylphosphate (R01688, EC 2.7.2.7). Catalysed by butyrate kinase: buk (NP439_12455).
* (R)-S-Lactoylglutathione <=> (R)-Lactate. (R)-S-Lactoylglutathione + H2O <=> Glutathione + (R)-Lactate (R01736, EC 3.1.2.6). Catalysed by hydroxyacylglutathione hydrolase: NP439_14805.
* 2-Keto-D-gluconic acid <=> D-Gluconic acid. D-Gluconic acid + FAD <=> 2-Keto-D-gluconic acid + FADH2 (R01741, EC 1.1.99.3). Catalysed by gluconate 2-dehydrogenase alpha chain: NP439_07080.
* O-Acetyl-L-homoserine <=> L-Homoserine. Acetyl-CoA + L-Homoserine <=> CoA + O-Acetyl-L-homoserine (R01776, EC 2.3.1.31). Catalysed by homoserine O-acetyltransferase/O-succinyltransferase: NP439_21145; homoserine O-succinyltransferase/O-acetyltransferase: metA.
* O-Acetyl-L-homoserine <=> L-Homocysteine. O-Acetyl-L-homoserine + Thiosulfate + Thioredoxin + H+ <=> L-Homocysteine + Sulfite + Thioredoxin disulfide + Acetate (R02026). Catalysed by cystathionine gamma-synthase: NP439_11620; O-acetylhomoserine (thiol)-lyase: NP439_22100.
* Imidazole-4-acetaldehyde <=> Imidazole-4-acetate. Imidazole-4-acetaldehyde + NAD+ + H2O <=> Imidazole-4-acetate + NADH + H+ (R04065, EC 1.2.1.3). Catalysed by aldehyde dehydrogenase (NAD+): NP439_01430, NP439_02205, NP439_12515, NP439_20470.
* D-Mannitol 1-phosphate <=> D-Fructose 6-phosphate. D-Mannitol 1-phosphate + NAD+ <=> D-Fructose 6-phosphate + NADH + H+ (R00758, EC 1.1.1.17). Catalysed by mannitol-1-phosphate 5-dehydrogenase: NP439_19455.
* (S)-Lactaldehyde <=> Methylglyoxal. (S)-Lactaldehyde + NADP+ <=> Methylglyoxal + NADPH + H+ (R02260, EC 1.1.1.283). Catalysed by methylglyoxal/glyoxal reductase: NP439_19680.
* (S)-Lactaldehyde <=> Methylglyoxal. (S)-Lactaldehyde + NAD+ <=> Methylglyoxal + NADH + H+ (R10715, EC 1.1.1.6). Catalysed by glycerol dehydrogenase: NP439_08045.
* Nicotinamide-beta-riboside <=> Nicotinamide. Nicotinamide-beta-riboside + Orthophosphate <=> Nicotinamide + alpha-D-Ribose 1-phosphate (R02294, EC 2.4.2.1). Catalysed by purine-nucleoside phosphorylase: NP439_19740; purine-nucleoside phosphorylase: deoD.
* Nicotinamide D-ribonucleotide <=> NAD+. ATP + Nicotinamide D-ribonucleotide <=> Diphosphate + NAD+ (R00137, EC 2.7.7.18). Catalysed by nicotinate-nucleotide adenylyltransferase: NP439_15485.
* L-Rhamnonate <=> 2-Dehydro-3-deoxy-L-rhamnonate. L-Rhamnonate <=> 2-Dehydro-3-deoxy-L-rhamnonate + H2O (R03774, EC 4.2.1.90). Catalysed by L-rhamnonate dehydratase: rhmD (NP439_07815).
* Deoxycytidine <=> Deoxyuridine. Deoxycytidine + H2O <=> Deoxyuridine + Ammonia (R02485, EC 3.5.4.5). Catalysed by cytidine deaminase: NP439_13010.
* Deoxyuridine <=> dUMP. ATP + Deoxyuridine <=> ADP + dUMP (R02099, EC 2.7.1.21). Catalysed by thymidine kinase: NP439_21775.
* Deoxyuridine <=> Uracil. Deoxyuridine + Orthophosphate <=> Uracil + 2-Deoxy-D-ribose 1-phosphate (R02484, EC 2.4.2.2, 2.4.2.3, 2.4.2.1). Catalysed by pyrimidine-nucleoside phosphorylase: NP439_12575; uridine phosphorylase: NP439_13590; purine-nucleoside phosphorylase: NP439_19740; purine-nucleoside phosphorylase: deoD.
* Mannitol <=> D-Mannitol 1-phosphate. Protein N(pi)-phospho-L-histidine + Mannitol <=> Protein histidine + D-Mannitol 1-phosphate (R02704, EC 2.7.1.197). Catalysed by mannitol PTS system EIIA component: NP439_17675, NP439_19460, NP439_20330, NP439_23725; mannitol PTS system EIICBA or EIICB component: NP439_17680, NP439_19470, NP439_20335, NP439_23705, NP439_23730.
* beta-D-Fructose 6-phosphate <=> alpha-D-Glucose 6-phosphate. alpha-D-Glucose 6-phosphate <=> beta-D-Fructose 6-phosphate (R02740, EC 5.3.1.9). Catalysed by glucose-6-phosphate isomerase: NP439_17965; glucose-6-phosphate isomerase, archaeal: NP439_20150, NP439_21055.
* 2-Deoxy-D-ribose 1-phosphate <=> 2-Deoxy-D-ribose 5-phosphate (R02749, EC 5.4.2.7). Catalysed by phosphopentomutase: deoB, NP439_20800.
* 2-Deoxy-D-ribose 5-phosphate <=> D-Glyceraldehyde 3-phosphate. 2-Deoxy-D-ribose 5-phosphate <=> D-Glyceraldehyde 3-phosphate + Acetaldehyde (R01066, EC 4.1.2.4). Catalysed by deoxyribose-phosphate aldolase: deoC (NP439_15105), deoC (NP439_23655).
* 2-Deoxy-D-ribose 5-phosphate <=> Deoxyribose. 2-Deoxy-D-ribose 5-phosphate + ADP <=> Deoxyribose + ATP (R02750, EC 2.7.1.15). Catalysed by ribokinase: rbsK.
* 3-Oxoacyl-[acyl-carrier protein] <=> (3R)-3-Hydroxyacyl-[acyl-carrier protein]. (3R)-3-Hydroxyacyl-[acyl-carrier protein] + NADP+ <=> 3-Oxoacyl-[acyl-carrier protein] + NADPH + H+ (R02767, EC 1.1.1.100). Catalysed by 3-oxoacyl-[acyl-carrier protein] reductase: NP439_01405, NP439_15655, fabG, NP439_20390, NP439_20785, NP439_20905, NP439_23540, NP439_24095.
* (3R)-3-Hydroxyacyl-[acyl-carrier protein] <=> trans-2,3-Dehydroacyl-[acyl-carrier protein]. (3R)-3-Hydroxyacyl-[acyl-carrier protein] <=> trans-2,3-Dehydroacyl-[acyl-carrier protein] + H2O (R10208, EC 4.2.1.59). Catalysed by 3-hydroxyacyl-[acyl-carrier-protein] dehydratase: fabZ.
* UDP-N-acetylmuramoyl-L-alanine <=> UDP-N-acetylmuramoyl-L-alanyl-D-glutamate. ATP + UDP-N-acetylmuramoyl-L-alanine + D-Glutamate <=> ADP + Orthophosphate + UDP-N-acetylmuramoyl-L-alanyl-D-glutamate (R02783, EC 6.3.2.9). Catalysed by UDP-N-acetylmuramoylalanine--D-glutamate ligase: murD (NP439_16415).
* UDP-N-acetylmuramoyl-L-alanyl-gamma-D-glutamyl-L-lysine <=> UDPMurNAc(oyl-L-Ala-D-gamma-Glu-L-Lys-D-Ala-D-Ala). ATP + UDP-N-acetylmuramoyl-L-alanyl-gamma-D-glutamyl-L-lysine + D-Alanyl-D-alanine <=> ADP + Orthophosphate + UDPMurNAc(oyl-L-Ala-D-gamma-Glu-L-Lys-D-Ala-D-Ala) (R04573, EC 6.3.2.10). Catalysed by UDP-N-acetylmuramoyl-tripeptide--D-alanyl-D-alanine ligase: NP439_16425.
* UDPMurNAc(oyl-L-Ala-D-gamma-Glu-L-Lys-D-Ala-D-Ala) <=> MurAc(oyl-L-Ala-D-gamma-Glu-L-Lys-D-Ala-D-Ala)-diphospho-undecaprenol. UDPMurNAc(oyl-L-Ala-D-gamma-Glu-L-Lys-D-Ala-D-Ala) + di-trans,poly-cis-Undecaprenyl phosphate <=> UMP + MurAc(oyl-L-Ala-D-gamma-Glu-L-Lys-D-Ala-D-Ala)-diphospho-undecaprenol (R05629, EC 2.7.8.13). Catalysed by phospho-N-acetylmuramoyl-pentapeptide-transferase: mraY.
* MurAc(oyl-L-Ala-D-gamma-Glu-L-Lys-D-Ala-D-Ala)-diphospho-undecaprenol <=> Undecaprenyl-diphospho-N-acetylmuramoyl-(N-acetylglucosamine)-L-alanyl-gamma-D-glutamyl-L-lysyl-D-alanyl-D-alanine. MurAc(oyl-L-Ala-D-gamma-Glu-L-Lys-D-Ala-D-Ala)-diphospho-undecaprenol + UDP-N-acetyl-alpha-D-glucosamine <=> Undecaprenyl-diphospho-N-acetylmuramoyl-(N-acetylglucosamine)-L-alanyl-gamma-D-glutamyl-L-lysyl-D-alanyl-D-alanine + UDP (R05662, EC 2.4.1.227). Catalysed by UDP-N-acetylglucosamine--N-acetylmuramyl-(pentapeptide) pyrophosphoryl-undecaprenol N-acetylglucosamine transferase: NP439_10965.
* XTP <=> Xanthosine 5'-phosphate. XTP + H2O <=> Xanthosine 5'-phosphate + Diphosphate (R02720, EC 3.6.1.66). Catalysed by XTP/dITP diphosphohydrolase: NP439_11960.
* L-Sorbose <=> Sorbose 1-phosphate. Protein N(pi)-phospho-L-histidine + L-Sorbose <=> Protein histidine + Sorbose 1-phosphate (R04076, EC 2.7.1.206). Catalysed by sorbose PTS system EIIB component: NP439_24010; sorbose PTS system EIIC component: NP439_24005; sorbose PTS system EIID component: NP439_24000.
* Pantetheine <=> Pantetheine 4'-phosphate. ATP + Pantetheine <=> ADP + Pantetheine 4'-phosphate (R02971, EC 2.7.1.33). Catalysed by type III pantothenate kinase: NP439_00435.
* 3-Mercaptolactate <=> Mercaptopyruvate. 3-Mercaptolactate + NAD+ <=> Mercaptopyruvate + NADH + H+ (R03104, EC 1.1.1.27). Catalysed by L-lactate dehydrogenase: NP439_23085.
* UDP-N-acetylmuramoyl-L-alanine <=> UDP-N-acetylmuramate. ATP + UDP-N-acetylmuramate + L-Alanine <=> ADP + Orthophosphate + UDP-N-acetylmuramoyl-L-alanine (R03193, EC 6.3.2.8). Catalysed by UDP-N-acetylmuramate--alanine ligase: murC (NP439_17480).
* O-Acetyl-L-homoserine <=> L-Cystathionine. O-Acetyl-L-homoserine + L-Cysteine <=> L-Cystathionine + Acetate (R03217, EC 2.5.1.48). Catalysed by cystathionine gamma-synthase: NP439_11620.
* 4-Trimethylammoniobutanal <=> 4-Trimethylammoniobutanoate. 4-Trimethylammoniobutanal + NAD+ + H2O <=> 4-Trimethylammoniobutanoate + NADH + H+ (R03283, EC 1.2.1.3). Catalysed by aldehyde dehydrogenase (NAD+): NP439_01430, NP439_02205, NP439_12515, NP439_20470.
* 3-Hydroxyphenylacetate <=> 3,4-Dihydroxyphenylacetate. 3-Hydroxyphenylacetate + Oxygen + NADH + H+ <=> 3,4-Dihydroxyphenylacetate + NAD+ + H2O (R03299, EC 1.14.14.9). Catalysed by FAD reductase [NAD(P)H]: NP439_16250.
* 2-Carboxy-2,5-dihydro-5-oxofuran-2-acetate <=> 2-Oxo-2,3-dihydrofuran-5-acetate. 2-Carboxy-2,5-dihydro-5-oxofuran-2-acetate <=> 2-Oxo-2,3-dihydrofuran-5-acetate + CO2 (R03470, EC 4.1.1.44). Catalysed by 4-carboxymuconolactone decarboxylase: NP439_06770.
* 2',3'-Cyclic AMP <=> 3'-AMP. 2',3'-Cyclic AMP + H2O <=> 3'-AMP (R03537, EC 3.1.4.16). Catalysed by 2',3'-cyclic-nucleotide 2'-phosphodiesterase: NP439_15615.
* 2',3'-Cyclic UMP <=> 3'-UMP. 2',3'-Cyclic UMP + H2O <=> 3'-UMP (R03538, EC 3.1.4.16). Catalysed by 2',3'-cyclic-nucleotide 2'-phosphodiesterase: NP439_15615.
* Carbamate <=> Carbamoyl phosphate. ATP + Carbamate <=> ADP + Carbamoyl phosphate (R01395, EC 6.3.5.5). Catalysed by carbamoyl-phosphate synthase large subunit: carB; carbamoyl-phosphate synthase small subunit: NP439_16300.
* D-Allose 6-phosphate <=> D-Allulose 6-phosphate (R09030, EC 5.3.1.6). Catalysed by ribose 5-phosphate isomerase B: rpiB.
* L-Selenocysteine <=> L-Alanine + Hydrogen selenide. L-Selenocysteine + Reduced acceptor <=> Hydrogen selenide + L-Alanine + Acceptor (R03599, EC 4.4.1.16). Catalysed by cysteine desulfurase / selenocysteine lyase: NP439_18270.
* Hydrogen selenide <=> Selenophosphoric acid. ATP + Hydrogen selenide + H2O <=> AMP + Selenophosphoric acid + Orthophosphate (R03595, EC 2.7.9.3). Catalysed by selenide, water dikinase: selD (NP439_05135).
* Selenophosphoric acid <=> L-Selenocysteinyl-tRNA(Sec). L-Seryl-tRNA(Sec) + Selenophosphoric acid <=> L-Selenocysteinyl-tRNA(Sec) + Orthophosphate (R08219, EC 2.9.1.1). Catalysed by L-seryl-tRNA(Ser) seleniumtransferase: NP439_23450.
* Phylloquinone <=> Phylloquinol. Phylloquinone + NADH + H+ <=> Phylloquinol + NAD+ (R03816, EC 1.6.5.2). Catalysed by NAD(P)H dehydrogenase (quinone): NP439_20200; NAD(P)H dehydrogenase (quinone): wrbA.
* Glutaminyl-tRNA <=> L-Glutamyl-tRNA(Gln). Glutaminyl-tRNA + L-Glutamate + Orthophosphate + ADP <=> L-Glutamyl-tRNA(Gln) + L-Glutamine + ATP + H2O (R03905, EC 6.3.5.7). Catalysed by aspartyl-tRNA(Asn)/glutamyl-tRNA(Gln) amidotransferase subunit A: gatA (NP439_08090), NP439_10250; aspartyl-tRNA(Asn)/glutamyl-tRNA(Gln) amidotransferase subunit B: gatB (NP439_08095); aspartyl-tRNA(Asn)/glutamyl-tRNA(Gln) amidotransferase subunit C: gatC (NP439_08085).
* L-Glutamyl-tRNA(Gln) <=> L-Glutamate. ATP + L-Glutamate + tRNA(Gln) <=> AMP + Diphosphate + L-Glutamyl-tRNA(Gln) (R03651, EC 6.1.1.24). Catalysed by nondiscriminating glutamyl-tRNA synthetase: gltX.
* 2',3'-Cyclic CMP <=> 3'-CMP. 2',3'-Cyclic CMP + H2O <=> 3'-CMP (R03929, EC 3.1.4.16). Catalysed by 2',3'-cyclic-nucleotide 2'-phosphodiesterase: NP439_15615.
* 2-Aminoethylphosphonate <=> Phosphonoacetaldehyde. 2-Aminoethylphosphonate + Pyruvate <=> Phosphonoacetaldehyde + L-Alanine (R04152, EC 2.6.1.37). Catalysed by 2-aminoethylphosphonate-pyruvate transaminase: phnW (NP439_23795).
* 2-Methylbut-2-enoyl-CoA <=> (S)-2-Methylbutanoyl-CoA. (S)-2-Methylbutanoyl-CoA + Acceptor <=> 2-Methylbut-2-enoyl-CoA + Reduced acceptor (R03172, EC 1.3.8.1). Catalysed by butyryl-CoA dehydrogenase: NP439_21900.
* Cortolone <=> Tetrahydrocortisone. Cortolone + NAD+ <=> Tetrahydrocortisone + NADH + H+ (R04831, EC 1.1.1.53). Catalysed by 3alpha(or 20beta)-hydroxysteroid dehydrogenase: NP439_02985, NP439_05875.
* Cortol <=> Urocortisol. Cortol + NAD+ <=> Urocortisol + NADH + H+ (R04834, EC 1.1.1.53). Catalysed by 3alpha(or 20beta)-hydroxysteroid dehydrogenase: NP439_02985, NP439_05875.
* Pregnanediol <=> Pregnanolone. Pregnanediol + NAD+ <=> Pregnanolone + NADH + H+ (R04847, EC 1.1.1.53). Catalysed by 3alpha(or 20beta)-hydroxysteroid dehydrogenase: NP439_02985, NP439_05875.
* 5-Hydroxyindoleacetaldehyde <=> 5-Hydroxyindoleacetate. 5-Hydroxyindoleacetaldehyde + NAD+ + H2O <=> 5-Hydroxyindoleacetate + H+ + NADH (R04903, EC 1.2.1.3). Catalysed by aldehyde dehydrogenase (NAD+): NP439_01430, NP439_02205, NP439_12515, NP439_20470.
* L-Selenocysteine <=> L-Selenocystathionine. O-Phosphorylhomoserine + L-Selenocysteine <=> L-Selenocystathionine + Orthophosphate (R04944, EC 2.5.1.48). Catalysed by cystathionine gamma-synthase: NP439_11620.
* L-Selenocystathionine <=> Selenohomocysteine. L-Selenocystathionine + H2O <=> Selenohomocysteine + Ammonia + Pyruvate (R04941, EC 4.4.1.13). Catalysed by cysteine-S-conjugate beta-lyase: NP439_17970.
* L-Selenomethionine <=> Methaneselenol. L-Selenomethionine + H2O <=> Methaneselenol + Ammonia + 2-Oxobutanoate (R04770, EC 4.4.1.11). Catalysed by methionine-gamma-lyase: megL.
* L-Selenomethionine <=> Selenomethionyl-tRNA(Met). ATP + L-Selenomethionine + tRNA(Met) <=> AMP + Diphosphate + Selenomethionyl-tRNA(Met) (R04773, EC 6.1.1.10). Catalysed by methionyl-tRNA synthetase: metG (NP439_00275), metG (NP439_04270).
* L-Selenocysteine <=> L-Selenocystathionine. O-Succinyl-L-homoserine + L-Selenocysteine <=> L-Selenocystathionine + Succinate (R04946, EC 2.5.1.48). Catalysed by cystathionine gamma-synthase: NP439_11620.
* 2',3'-Cyclic GMP <=> Guanosine 3'-phosphate. 2',3'-Cyclic GMP + H2O <=> Guanosine 3'-phosphate (R05135, EC 3.1.4.16). Catalysed by 2',3'-cyclic-nucleotide 2'-phosphodiesterase: NP439_15615.
* trans-3-Chloroacrylic acid <=> trans-3-Chloroallyl aldehyde. trans-3-Chloroallyl aldehyde + H2O <=> trans-3-Chloroacrylic acid + 2 H+ (R05237, EC 1.2.1.3). Catalysed by aldehyde dehydrogenase (NAD+): NP439_01430, NP439_02205, NP439_12515, NP439_20470.
* trans-3-Chloroallyl aldehyde <=> trans-3-Chloro-2-propene-1-ol. trans-3-Chloro-2-propene-1-ol + NAD+ <=> trans-3-Chloroallyl aldehyde + NADH + H+ (R05233, EC 1.1.1.1). Catalysed by alcohol dehydrogenase: NP439_07100.
* cis-3-Chloroacrylic acid <=> cis-3-Chloroallyl aldehyde. cis-3-Chloroallyl aldehyde + H2O <=> cis-3-Chloroacrylic acid + 2 H+ (R05238, EC 1.2.1.3). Catalysed by aldehyde dehydrogenase (NAD+): NP439_01430, NP439_02205, NP439_12515, NP439_20470.
* cis-3-Chloroallyl aldehyde <=> cis-3-Chloro-2-propene-1-ol. cis-3-Chloro-2-propene-1-ol + NAD+ <=> cis-3-Chloroallyl aldehyde + NADH + H+ (R05234, EC 1.1.1.1). Catalysed by alcohol dehydrogenase: NP439_07100.
* Chloroacetic acid <=> Chloroacetaldehyde. Chloroacetaldehyde + NAD+ + H2O <=> Chloroacetic acid + NADH + H+ (R05286, EC 1.2.1.3). Catalysed by aldehyde dehydrogenase (NAD+): NP439_01430, NP439_02205, NP439_12515, NP439_20470.
* Chloroacetic acid <=> Glycolate. Chloroacetic acid + H2O <=> Glycolate + Hydrochloric acid (R05287, EC 3.8.1.2). Catalysed by 2-haloacid dehalogenase: NP439_02565.
* 4-Chlorocatechol <=> 5-Chloro-2-hydroxymuconic semialdehyde. 4-Chlorocatechol + Oxygen <=> 5-Chloro-2-hydroxymuconic semialdehyde (R05406, EC 1.13.11.2). Catalysed by catechol 2,3-dioxygenase: NP439_04570.
* D-Sorbitol <=> Sorbitol 6-phosphate. Protein N(pi)-phospho-L-histidine + D-Sorbitol <=> Protein histidine + Sorbitol 6-phosphate (R05820, EC 2.7.1.198). Catalysed by glucitol/sorbitol PTS system EIIA component: NP439_23140; glucitol/sorbitol PTS system EIIB component: NP439_10545, NP439_17135, NP439_23145; glucitol/sorbitol PTS system EIIC component: NP439_10540, NP439_17140, NP439_23150.
* Sorbitol 6-phosphate <=> D-Fructose 6-phosphate. Sorbitol 6-phosphate + NAD+ <=> D-Fructose 6-phosphate + NADH + H+ (R07133, EC 1.1.1.140). Catalysed by sorbitol-6-phosphate 2-dehydrogenase: NP439_23170, NP439_23735, NP439_24020.
* L-Allothreonine <=> Glycine. L-Allothreonine <=> Glycine + Acetaldehyde (R06171, EC 4.1.2.48). Catalysed by threonine aldolase: NP439_05805.
* (R,R)-Tartaric acid <=> 2-Hydroxy-3-oxosuccinate. (R,R)-Tartaric acid + NAD+ <=> 2-Hydroxy-3-oxosuccinate + NADH + H+ (R06180, EC 1.1.1.93). Catalysed by tartrate dehydrogenase/decarboxylase / D-malate dehydrogenase: NP439_02605, NP439_20900.
* (R)-Lipoate <=> Lipoyl-AMP. ATP + (R)-Lipoate <=> Diphosphate + Lipoyl-AMP (R07770, EC 6.3.1.20). Catalysed by lipoate---protein ligase: NP439_11345.
* N-Acetyl-D-galactosamine <=> N-Acetyl-D-galactosamine 6-phosphate. N-Acetyl-D-galactosamine + Protein N(pi)-phospho-L-histidine <=> N-Acetyl-D-galactosamine 6-phosphate + Protein histidine (R08366, EC 2.7.1.-). Catalysed by N-acetylgalactosamine PTS system EIIB component: agaV (NP439_03550); N-acetylgalactosamine PTS system EIIC component: agaW (NP439_03555); N-acetylgalactosamine PTS system EIID component: NP439_03560.
* FADH2 <=> FAD. FAD + NADPH + H+ <=> FADH2 + NADP+ (R09520, EC 1.5.1.45). Catalysed by FAD reductase [NAD(P)H]: NP439_16250.
* FADH2 <=> FAD. FADH2 + NAD+ <=> FAD + NADH + H+ (R09748, EC 1.5.1.45). Catalysed by FAD reductase [NAD(P)H]: NP439_16250.
* Linamarin <=> Acetone cyanohydrin. Linamarin + H2O <=> Acetone cyanohydrin + beta-D-Glucose (R10040, EC 3.2.1.21). Catalysed by beta-glucosidase: NP439_03240.
* Propane-1,2-diol <=> Hydroxyacetone. Propane-1,2-diol + NAD+ <=> Hydroxyacetone + NADH + H+ (R10717, EC 1.1.1.6). Catalysed by glycerol dehydrogenase: NP439_08045.
* (S)-2-Aminobutanoate <=> 2-Oxobutanoate. (S)-2-Aminobutanoate + 2-Oxoglutarate <=> 2-Oxobutanoate + L-Glutamate (R10991, EC 2.6.1.42). Catalysed by branched-chain amino acid aminotransferase: NP439_19595.
* (R)-Lipoate <=> Enzyme N6-(lipoyl)lysine. ATP + (R)-Lipoate + [Lipoyl-carrier protein]-L-lysine <=> Protein N6-(lipoyl)lysine + AMP + Diphosphate (R11143, EC 6.3.1.20). Catalysed by lipoate---protein ligase: NP439_11345.
* Acyl-[acyl-carrier protein] <=> Acyl phosphate. Acyl-[acyl-carrier protein] + Orthophosphate <=> Acyl phosphate + Acyl-carrier protein (R12240, EC 2.3.1.274). Catalysed by phosphate acyltransferase: plsX (NP439_16135).
* (R)-Lipoate <=> Lipoylprotein. ATP + (R)-Lipoate + Glycine cleavage system H <=> Lipoylprotein + AMP + Diphosphate (R12433, EC 6.3.1.20). Catalysed by lipoate---protein ligase: NP439_11345.
* Dihydrolipoate <=> Dihydrolipoyl-AMP. ATP + Dihydrolipoate <=> Dihydrolipoyl-AMP + Diphosphate (R12434). Catalysed by lipoate---protein ligase: NP439_11345.
* Daidzin <=> Daidzein. Daidzin + H2O <=> Daidzein + beta-D-Glucose (R13051, EC 3.2.1.21). Catalysed by beta-glucosidase: NP439_03240.
* Acyl-[acyl-carrier protein] + Malonyl-[acyl-carrier protein] <=> 3-Oxoacyl-[acyl-carrier protein] + CO2 + Acyl-carrier protein (R02768, EC 2.3.1.179). Catalysed by 3-oxoacyl-[acyl-carrier-protein] synthase II: NP439_03430, fabF.

[Other genes on the map]
* atpB (NP439_21670): F-type H+-transporting ATPase subunit a [K02108]
* atpE (NP439_21665): F-type H+-transporting ATPase subunit c [K02110]
* atpA (NP439_21650): F0F1 ATP synthase subunit alpha [K02111; EC 7.1.2.2, 7.2.2.1]
* atpD (NP439_21640): F0F1 ATP synthase subunit beta [K02112; EC 7.1.2.2, 7.2.2.1]
* atpG (NP439_21645): F-type H+-transporting ATPase subunit gamma [K02115]
* NP439_13035: b(o\/a)3-type cytochrome-c oxidase subunit 1 [K02274; EC 7.1.1.9]
* ctaD (NP439_16565): cytochrome c oxidase subunit I [K02274; EC 7.1.1.9]
* coxB (NP439_16570): cytochrome c oxidase subunit II [K02275; EC 7.1.1.9]
* NP439_16560: cytochrome (ubi)quinol oxidase subunit III [K02276; EC 7.1.1.9]
* ctaF (NP439_16555): cytochrome c oxidase subunit IVB [K02277; EC 7.1.1.9]
* nagB (NP439_05570): glucosamine-6-phosphate deaminase [K02564; EC 3.5.99.6]
* NP439_21005: 6-phosphogluconolactonase [K02564; EC 3.5.99.6]
* NP439_11630: NAD(P)\/FAD-dependent oxidoreductase [K03885; EC 1.6.5.9]
* NP439_18005: FAD-dependent oxidoreductase [K03885; EC 1.6.5.9]
* NP439_12900: ubiquinol-cytochrome c reductase iron-sulfur subunit [K03886; EC 7.1.1.8]
* NP439_12905: cytochrome b6 [K03887; EC 7.1.1.8]
* NP439_12910: c-type cytochrome [K03888; EC 7.1.1.8]
* NP439_12990: PBP1A family penicillin-binding protein [K05366; EC 2.4.99.28, 3.4.16.4]
* NP439_00055: D-alanyl-D-alanine carboxypeptidase [K07258; EC 3.4.16.4]
* NP439_12585: D-alanyl-D-alanine carboxypeptidase [K07258; EC 3.4.16.4]
* NP439_12650: D-alanyl-D-alanine carboxypeptidase [K07258; EC 3.4.16.4]
* dacB (NP439_11610): D-alanyl-D-alanine carboxypeptidase\/D-alanyl-D-alanine-endopeptidase [K07259; EC 3.4.16.4, 3.4.21.-]
* NP439_04415: pyridoxal phosphate-dependent aminotransferase [K08969; EC 2.6.1.117]
* NP439_11305: PBP1A family penicillin-binding protein [K12555; EC 2.4.99.28, 3.4.16.4]
* NP439_21935: PBP1A family penicillin-binding protein [K21464; EC 2.4.99.28, 3.4.16.4]
* NP439_14905: penicillin-binding protein 2 [K21465]

Name of this pathway: Metabolic pathways - Oceanobacillus jeddahense
KEGG pathway ojd01100

[Modules complete in this genome]
* Lysine biosynthesis, DAP aminotransferase pathway, aspartate => lysine (M00527)
* Valine/isoleucine biosynthesis, pyruvate => valine / 2-oxobutanoate => isoleucine (M00019)
* Cysteine biosynthesis, serine => cysteine (M00021)
* Shikimate pathway, phosphoenolpyruvate + erythrose-4P => chorismate (M00022)
* Tryptophan biosynthesis, chorismate => tryptophan (M00023)
* Riboflavin biosynthesis, plants and bacteria, GTP => riboflavin/FMN/FAD (M00125)
* C10-C20 isoprenoid biosynthesis, bacteria (M00364)
* Histidine biosynthesis, PRPP => histidine (M00026)
* Ornithine biosynthesis, glutamate => ornithine (M00028)
* De novo purine biosynthesis, PRPP + glutamine => IMP (M00048)
* Adenine ribonucleotide biosynthesis, IMP => ADP,ATP (M00049)
* Guanine ribonucleotide biosynthesis, IMP => GDP,GTP (M00050)
* Pyrimidine ribonucleotide biosynthesis, UMP => UDP/UTP,CDP/CTP (M00052)
* Ectoine biosynthesis, aspartate => ectoine (M00033)
* Deoxyribonucleotide biosynthesis, ADP/GDP/CDP/UDP => dATP/dGTP/dCTP/dUTP (M00053)
* beta-Oxidation, acyl-CoA synthesis (M00086)
* Citrate cycle, first carbon oxidation, oxaloacetate => 2-oxoglutarate (M00010)
* Citrate cycle, second carbon oxidation, 2-oxoglutarate => oxaloacetate (M00011)
* Glycolysis, core module involving three-carbon compounds (M00002)
* Gluconeogenesis, oxaloacetate => fructose-6P (M00003)
* Pentose phosphate pathway (Pentose phosphate cycle) (M00004)
* PRPP biosynthesis, ribose-5P => PRPP (M00005)
* Pentose phosphate pathway, oxidative phase, glucose-6P => ribulose-5P (M00006)
* Glycolysis (Embden-Meyerhof pathway), glucose => pyruvate (M00001)
* Pantothenate biosynthesis, valine/L-aspartate => pantothenate (M00119)
* Lysine biosynthesis, acetyl-DAP pathway, aspartate => lysine (M00525)
* Pentose phosphate pathway, non-oxidative phase, fructose-6P => ribose-5P (M00007)
* Citrate cycle (TCA cycle, Krebs cycle) (M00009)
* Proline biosynthesis, glutamate => proline (M00015)
* Threonine biosynthesis, aspartate => homoserine => threonine (M00018)
* Coenzyme A biosynthesis, pantothenate => CoA (M00120)
* Assimilatory sulfate reduction, sulfate => H2S (M00176)
* Cytochrome bc1 complex respiratory unit (M00151)
* Cytochrome c oxidase, prokaryotes (M00155)
* UDP-Glc biosynthesis, Glc => UDP-Glc (M00549)
* Betaine biosynthesis, choline => betaine (M00555)
* Glycine cleavage system (M00621)
* Cytochrome aa3-600 menaquinol oxidase (M00416)
* Isoleucine biosynthesis, threonine => 2-oxobutanoate => isoleucine (M00570)
* F-type ATPase, prokaryotes and chloroplasts (M00157)
* Phosphate acetyltransferase-acetate kinase pathway, acetyl-CoA => acetate (M00579)
* Leucine biosynthesis, 2-oxoisovalerate => 2-oxoisocaproate (M00432)
* Fatty acid biosynthesis, elongation (M00083)
* Pyruvate oxidation, pyruvate => acetyl-CoA (M00307)
* Arginine biosynthesis, ornithine => arginine (M00844)
* Glycogen biosynthesis, glucose-1P => glycogen/starch (M00854)
* Lipoic acid biosynthesis, animals and bacteria, octanoyl-ACP => dihydrolipoyl-H => dihydrolipoyl-E2 (M00883)
* Proline degradation, proline => glutamate (M00970)
* Proline metabolism (M00972)
* Heme biosynthesis, bacteria, glutamyl-tRNA => coproporphyrin III => heme (M00926)
* UDP-GlcNAc biosynthesis, prokaryotes, Fru-6P => UDP-GlcNAc (M00909)
* Pyridoxal phosphate biosynthesis, R5P + glyceraldehyde-3P + glutamine => pyridoxal-P (M00916)
* Thiamine salvage pathway, HMP/HET => TMP (M00899)
* UDP-MurNAc biosynthesis, Fru-6P => UDP-MurNAc (M00995)
* PreQ1 biosynthesis, GTP => 7-Aminomethyl-7-deazaguanine (M00988)
* Methylcitrate cycle (M00982)

[Related pathways]
* Glycolysis / Gluconeogenesis; Citrate cycle (TCA cycle); Pentose phosphate pathway; Pentose and glucuronate interconversions; Fructose and mannose metabolism; Galactose metabolism; Ascorbate and aldarate metabolism; Fatty acid biosynthesis; Fatty acid degradation; Steroid biosynthesis; Ubiquinone and other terpenoid-quinone biosynthesis; Oxidative phosphorylation; Arginine biosynthesis; Purine metabolism; Pyrimidine metabolism; Alanine, aspartate and glutamate metabolism; Glycine, serine and threonine metabolism; Monobactam biosynthesis; Cysteine and methionine metabolism; Valine, leucine and isoleucine degradation; Valine, leucine and isoleucine biosynthesis; Lysine biosynthesis; Lysine degradation; Arginine and proline metabolism; Carbapenem biosynthesis; Histidine metabolism; Tyrosine metabolism; Phenylalanine metabolism; Chlorocyclohexane and chlorobenzene degradation; Benzoate degradation; Tryptophan metabolism; Phenylalanine, tyrosine and tryptophan biosynthesis; Novobiocin biosynthesis; beta-Alanine metabolism; Taurine and hypotaurine metabolism; Phosphonate and phosphinate metabolism; Selenocompound metabolism; Cyanoamino acid metabolism; D-Amino acid metabolism; Glutathione metabolism; Starch and sucrose metabolism; Amino sugar and nucleotide sugar metabolism; Streptomycin biosynthesis; Polyketide sugar unit biosynthesis; Acarbose and validamycin biosynthesis; O-Antigen nucleotide sugar biosynthesis; O-Antigen repeat unit biosynthesis; Exopolysaccharide biosynthesis; Peptidoglycan biosynthesis; Teichoic acid biosynthesis; Glycerolipid metabolism; Inositol phosphate metabolism; Glycerophospholipid metabolism; alpha-Linolenic acid metabolism; Pyruvate metabolism; Xylene degradation; Chloroalkane and chloroalkene degradation; Naphthalene degradation; Glyoxylate and dicarboxylate metabolism; Propanoate metabolism; Butanoate metabolism; C5-Branched dibasic acid metabolism; One carbon pool by folate; Methane metabolism; Carbon fixation by Calvin cycle; Other carbon fixation pathways; Thiamine metabolism; Riboflavin metabolism; Vitamin B6 metabolism; Nicotinate and nicotinamide metabolism; Pantothenate and CoA biosynthesis; Biotin metabolism; Lipoic acid metabolism; Folate biosynthesis; Porphyrin metabolism; Terpenoid backbone biosynthesis; Pinene, camphor and geraniol degradation; Sesquiterpenoid and triterpenoid biosynthesis; Nitrogen metabolism; Sulfur metabolism; Degradation of flavonoids; Biosynthesis of various plant secondary metabolites
